# Metabolic pathways - Solidesulfovibrio magneticus (part 3 of 6)
KEGG pathway dma01100
Organism: Solidesulfovibrio magneticus (Prokaryotes > Bacteria > Thermodesulfobacteriota > Solidesulfovibrio)
Derived from the reference map by orthology, which does not show that the pathway is active here.

De novo purine biosynthesis, PRPP + glutamine => IMP (module M00048, partly present)
(4) 5'-Phosphoribosyl-N-formylglycinamide <=> 2-(Formamido)-N1-(5'-phosphoribosyl)acetamidine. ATP + 5'-Phosphoribosyl-N-formylglycinamide + L-Glutamine + H2O <=> ADP + Orthophosphate + 2-(Formamido)-N1-(5'-phosphoribosyl)acetamidine + L-Glutamate (R04463, EC 6.3.5.3). Catalysed by phosphoribosylformylglycinamidine synthase subunit PurQ / glutaminase: purQ (DMR_25900); phosphoribosylformylglycinamidine synthase subunit PurSL: purL (DMR_35830).
(5) 2-(Formamido)-N1-(5'-phosphoribosyl)acetamidine <=> Aminoimidazole ribotide. ATP + 2-(Formamido)-N1-(5'-phosphoribosyl)acetamidine <=> ADP + Orthophosphate + Aminoimidazole ribotide (R04208, EC 6.3.3.1). Catalysed by phosphoribosylformylglycinamidine cyclo-ligase: purM (DMR_15320).
(6) Aminoimidazole ribotide <=> 5-Carboxyamino-1-(5-phospho-D-ribosyl)imidazole. Reaction R07404. No gene is listed for this step.
(7) 5-Carboxyamino-1-(5-phospho-D-ribosyl)imidazole <=> 1-(5-Phospho-D-ribosyl)-5-amino-4-imidazolecarboxylate (R07405, EC 5.4.99.18). Catalysed by 5-(carboxyamino)imidazole ribonucleotide mutase: purE (DMR_16740).
(8) 1-(5-Phospho-D-ribosyl)-5-amino-4-imidazolecarboxylate <=> 1-(5'-Phosphoribosyl)-5-amino-4-(N-succinocarboxamide)-imidazole. ATP + 1-(5-Phospho-D-ribosyl)-5-amino-4-imidazolecarboxylate + L-Aspartate <=> ADP + Orthophosphate + 1-(5'-Phosphoribosyl)-5-amino-4-(N-succinocarboxamide)-imidazole (R04591, EC 6.3.2.6). Catalysed by phosphoribosylaminoimidazole-succinocarboxamide synthase: purC (DMR_22050).
(9) 1-(5'-Phosphoribosyl)-5-amino-4-(N-succinocarboxamide)-imidazole <=> 1-(5'-Phosphoribosyl)-5-amino-4-imidazolecarboxamide. 1-(5'-Phosphoribosyl)-5-amino-4-(N-succinocarboxamide)-imidazole <=> Fumarate + 1-(5'-Phosphoribosyl)-5-amino-4-imidazolecarboxamide (R04559, EC 4.3.2.2). Catalysed by adenylosuccinate lyase: purB.
(10) 1-(5'-Phosphoribosyl)-5-amino-4-imidazolecarboxamide <=> 1-(5'-Phosphoribosyl)-5-formamido-4-imidazolecarboxamide. 10-Formyltetrahydrofolate + 1-(5'-Phosphoribosyl)-5-amino-4-imidazolecarboxamide <=> Tetrahydrofolate + 1-(5'-Phosphoribosyl)-5-formamido-4-imidazolecarboxamide (R04560, EC 2.1.2.3). Catalysed by phosphoribosylaminoimidazolecarboxamide formyltransferase / IMP cyclohydrolase: purH (DMR_03270).
(11) 1-(5'-Phosphoribosyl)-5-formamido-4-imidazolecarboxamide <=> IMP. IMP + H2O <=> 1-(5'-Phosphoribosyl)-5-formamido-4-imidazolecarboxamide (R01127, EC 3.5.4.10). Catalysed by phosphoribosylaminoimidazolecarboxamide formyltransferase / IMP cyclohydrolase: purH.

Reductive citrate cycle (Arnon-Buchanan cycle) (module M00173, partly present)
(1) Acetyl-CoA <=> Pyruvate. Reaction R01196 (vorB, korA, DMR_07370, korB, nifJ), as in the alternative to steps 1-3 of module M00307. Alternatively: Reaction R10866 (nifJ), as in the alternative to steps 1-3 of module M00307.
(2) Pyruvate <=> Phosphoenolpyruvate. ATP + Pyruvate + H2O <=> AMP + Phosphoenolpyruvate + Orthophosphate (R00199, EC 2.7.9.2). Catalysed by pyruvate, water dikinase: DMR_28090, DMR_35020, DMR_37260, DMR_38720, DMR_42440.
(3) Phosphoenolpyruvate <=> Oxaloacetate. Reaction R00345. No gene is listed for this step.
* Alternative to steps 2-3: Pyruvate <=> Oxaloacetate. ATP + Pyruvate + HCO3- <=> ADP + Orthophosphate + Oxaloacetate (R00344, EC 6.4.1.1). Catalysed by pyruvate carboxylase: DMR_28100.
(4) Oxaloacetate <=> (S)-Malate. Reaction R00342. No gene is listed for this step.
(5) (S)-Malate <=> Fumarate. Reaction R01082 (ttdA, ttdB, fumC), as in step 9 of module M00009.
(6) Fumarate <=> Succinate. Reaction R02164 (frdA, frdB, frdC), as in step 8 of module M00009.
(7) Succinate <=> Succinyl-CoA. Reaction R00405 (sucC_sucD), as in step 7 of module M00009.
(8) Succinyl-CoA <=> 2-Oxoglutarate. Reaction R01197 (vorB, korA, DMR_07370, korB, vorC, DMR_18760, DMR_07360, korC), as in the alternative to steps 4-5 of module M00009.
(9) 2-Oxoglutarate <=> Isocitrate. Reaction R00267 (icd), as in step 3 of module M00010.
(10) Isocitrate <=> cis-Aconitate. Reaction R01900 (DMR_39020), as in step 2 of module M00010.
(11) cis-Aconitate <=> Citrate. Reaction R01325 (DMR_39020), as in step 2 of module M00010.
(12) Citrate <=> (3S)-Citryl-CoA. Reaction R01322. No gene is listed for this step.
(13) (3S)-Citryl-CoA <=> Oxaloacetate + Acetyl-CoA. Reaction R00354. No gene is listed for this step.

Tetrahydrofolate biosynthesis, GTP => THF (module M00126, partly present)
(1) GTP <=> Formamidopyrimidine nucleoside triphosphate. Reaction R00428 (DMR_31740), as in step 1 of module M00988.
(2) Formamidopyrimidine nucleoside triphosphate <=> 2,5-Diaminopyrimidine nucleoside triphosphate. Reaction R05046 (DMR_31740), as in step 2 of module M00988.
(3) 2,5-Diaminopyrimidine nucleoside triphosphate <=> 2,5-Diamino-6-(5'-triphosphoryl-3',4'-trihydroxy-2'-oxopentyl)-amino-4-oxopyrimidine. Reaction R05048 (DMR_31740), as in step 3 of module M00988.
(4) 2,5-Diamino-6-(5'-triphosphoryl-3',4'-trihydroxy-2'-oxopentyl)-amino-4-oxopyrimidine <=> 7,8-Dihydroneopterin 3'-triphosphate. Reaction R04639 (DMR_31740), as in step 4 of module M00988.
(5) 7,8-Dihydroneopterin 3'-triphosphate <=> Dihydroneopterin phosphate. Reaction R04638. No gene is listed for this step.
(6) Dihydroneopterin phosphate <=> 7,8-Dihydroneopterin. Reaction R04621. No gene is listed for this step.
* Alternative to steps 5-6: 7,8-Dihydroneopterin 3'-triphosphate <=> 7,8-Dihydroneopterin. 7,8-Dihydroneopterin 3'-triphosphate + 3 H2O <=> 7,8-Dihydroneopterin + 3 Orthophosphate (R04620, EC 3.1.3.1). Catalysed by alkaline phosphatase: DMR_08520.
(7) 7,8-Dihydroneopterin <=> 6-(Hydroxymethyl)-7,8-dihydropterin. Reaction R03504. No gene is listed for this step.
(8) 6-(Hydroxymethyl)-7,8-dihydropterin <=> 6-Hydroxymethyl-7,8-dihydropterin diphosphate. ATP + 6-(Hydroxymethyl)-7,8-dihydropterin <=> AMP + 6-Hydroxymethyl-7,8-dihydropterin diphosphate (R03503, EC 2.7.6.3). Catalysed by 2-amino-4-hydroxy-6-hydroxymethyldihydropteridine diphosphokinase: folK (DMR_22000).
(9) From the product of step 7: 6-(Hydroxymethyl)-7,8-dihydropterin <=> Dihydropteroate. 6-(Hydroxymethyl)-7,8-dihydropterin + 4-Aminobenzoate <=> Dihydropteroate + H2O (R03066, EC 2.5.1.15). Catalysed by dihydropteroate synthase: folP (DMR_25730).
(10) From the product of step 8: 6-Hydroxymethyl-7,8-dihydropterin diphosphate <=> Dihydropteroate. 6-Hydroxymethyl-7,8-dihydropterin diphosphate + 4-Aminobenzoate <=> Diphosphate + Dihydropteroate (R03067, EC 2.5.1.15). Catalysed by dihydropteroate synthase: folP.
(11) Dihydropteroate <=> Dihydrofolate. ATP + Dihydropteroate + L-Glutamate <=> ADP + Orthophosphate + Dihydrofolate (R02237, EC 6.3.2.12, 6.3.2.17). Catalysed by dihydrofolate synthase / folylpolyglutamate synthase: folC (DMR_30530).
(12) Dihydrofolate <=> Tetrahydrofolate. Reaction R00936 or R00939. No gene is listed for this step.

Lysine biosynthesis, succinyl-DAP pathway, aspartate => lysine (module M00016, partly present)
(1) L-Aspartate <=> 4-Phospho-L-aspartate. Reaction R00480 (DMR_17890), as in step 1 of module M00527.
(2) 4-Phospho-L-aspartate <=> L-Aspartate 4-semialdehyde. Reaction R02291 (asd), as in step 2 of module M00527.
(3) L-Aspartate 4-semialdehyde <=> (2S,4S)-4-Hydroxy-2,3,4,5-tetrahydrodipicolinate. Reaction R10147 (dapA), as in step 3 of module M00527.
(4) (2S,4S)-4-Hydroxy-2,3,4,5-tetrahydrodipicolinate <=> 2,3,4,5-Tetrahydrodipicolinate. Reaction R04198 (dapB), as in step 4 of module M00527. Alternatively: Reaction R04199 (dapB), as in step 4 of module M00527.
(5) 2,3,4,5-Tetrahydrodipicolinate <=> N-Succinyl-2-L-amino-6-oxoheptanedioate. Reaction R04365. No gene is listed for this step.
(6) N-Succinyl-2-L-amino-6-oxoheptanedioate <=> N-Succinyl-LL-2,6-diaminoheptanedioate. N-Succinyl-LL-2,6-diaminoheptanedioate + 2-Oxoglutarate <=> N-Succinyl-2-L-amino-6-oxoheptanedioate + L-Glutamate (R04475, EC 2.6.1.17). Catalysed by acetylornithine/N-succinyldiaminopimelate aminotransferase: argD.
(7) N-Succinyl-LL-2,6-diaminoheptanedioate <=> LL-2,6-Diaminoheptanedioate. N-Succinyl-LL-2,6-diaminoheptanedioate + H2O <=> Succinate + LL-2,6-Diaminoheptanedioate (R02734, EC 3.5.1.18). Catalysed by succinyl-diaminopimelate desuccinylase: DMR_26040.
(8) LL-2,6-Diaminoheptanedioate <=> meso-2,6-Diaminoheptanedioate. Reaction R02735 (dapF), as in step 6 of module M00527.
(9) meso-2,6-Diaminoheptanedioate <=> L-Lysine. Reaction R00451 (DMR_21220, lysA), as in step 7 of module M00527.

Pimeloyl-ACP biosynthesis, BioC-BioH pathway, malonyl-ACP => pimeloyl-ACP (module M00572, partly present)
(1) Malonyl-[acyl-carrier protein] <=> Malonyl-[acp] methyl ester. S-Adenosyl-L-methionine + Malonyl-[acyl-carrier protein] <=> S-Adenosyl-L-homocysteine + Malonyl-[acp] methyl ester (R09543, EC 2.1.1.197). Catalysed by malonyl-CoA O-methyltransferase: bioC (DMR_18950).
(2) Malonyl-[acp] methyl ester <=> 3-Ketoglutaryl-[acp] methyl ester. Malonyl-[acp] methyl ester + Malonyl-[acyl-carrier protein] <=> 3-Ketoglutaryl-[acp] methyl ester + CO2 + Acyl-carrier protein (R10115, EC 2.3.1.179). Catalysed by 3-oxoacyl-[acyl-carrier-protein] synthase II: fabF.
(3) 3-Ketoglutaryl-[acp] methyl ester <=> 3-Hydroxyglutaryl-[acp] methyl ester. 3-Ketoglutaryl-[acp] methyl ester + NADPH + H+ <=> 3-Hydroxyglutaryl-[acp] methyl ester + NADP+ (R10116, EC 1.1.1.100). Catalysed by 3-oxoacyl-[acyl-carrier protein] reductase: DMR_22790, fabG.
(4) 3-Hydroxyglutaryl-[acp] methyl ester <=> Enoylglutaryl-[acp] methyl ester. 3-Hydroxyglutaryl-[acp] methyl ester <=> Enoylglutaryl-[acp] methyl ester + H2O (R10117, EC 4.2.1.59). Catalysed by 3-hydroxyacyl-[acyl-carrier-protein] dehydratase: fabZ.
(5) Enoylglutaryl-[acp] methyl ester <=> Glutaryl-[acp] methyl ester. Enoylglutaryl-[acp] methyl ester + NADPH + H+ <=> Glutaryl-[acp] methyl ester + NADP+ (R10118, EC 1.3.1.10). Catalysed by enoyl-[acyl-carrier protein] reductase I: fabI.
(6) Glutaryl-[acp] methyl ester <=> 3-Ketopimeloyl-[acp] methyl ester. Glutaryl-[acp] methyl ester + Malonyl-[acyl-carrier protein] <=> 3-Ketopimeloyl-[acp] methyl ester + CO2 + Acyl-carrier protein (R10119, EC 2.3.1.179). Catalysed by 3-oxoacyl-[acyl-carrier-protein] synthase II: fabF.
(7) 3-Ketopimeloyl-[acp] methyl ester <=> 3-Hydroxypimeloyl-[acp] methyl ester. 3-Ketopimeloyl-[acp] methyl ester + NADPH + H+ <=> 3-Hydroxypimeloyl-[acp] methyl ester + NADP+ (R10120, EC 1.1.1.100). Catalysed by 3-oxoacyl-[acyl-carrier protein] reductase: DMR_22790, fabG.
(8) 3-Hydroxypimeloyl-[acp] methyl ester <=> Enoylpimeloyl-[acp] methyl ester. 3-Hydroxypimeloyl-[acp] methyl ester <=> Enoylpimeloyl-[acp] methyl ester + H2O (R10121, EC 4.2.1.59). Catalysed by 3-hydroxyacyl-[acyl-carrier-protein] dehydratase: fabZ.
(9) Enoylpimeloyl-[acp] methyl ester <=> Pimeloyl-[acyl-carrier protein] methyl ester. Enoylpimeloyl-[acp] methyl ester + NADPH + H+ <=> Pimeloyl-[acyl-carrier protein] methyl ester + NADP+ (R10122, EC 1.3.1.10). Catalysed by enoyl-[acyl-carrier protein] reductase I: fabI.
(10) Pimeloyl-[acyl-carrier protein] methyl ester <=> Pimeloyl-[acyl-carrier protein]. Reaction R09725. No gene is listed for this step.

Riboflavin biosynthesis, plants and bacteria, GTP => riboflavin/FMN/FAD (module M00125, partly present)
(1) GTP <=> 2,5-Diamino-6-(5-phospho-D-ribosylamino)pyrimidin-4(3H)-one. GTP + 4 H2O <=> Formate + 2,5-Diamino-6-(5-phospho-D-ribosylamino)pyrimidin-4(3H)-one + 2 Orthophosphate (R00425, EC 3.5.4.25). Catalysed by 3,4-dihydroxy 2-butanone 4-phosphate synthase / GTP cyclohydrolase II: ribB_ribA (DMR_04610).
(2) 2,5-Diamino-6-(5-phospho-D-ribosylamino)pyrimidin-4(3H)-one <=> 5-Amino-6-(5'-phosphoribosylamino)uracil. 2,5-Diamino-6-(5-phospho-D-ribosylamino)pyrimidin-4(3H)-one + H2O <=> 5-Amino-6-(5'-phosphoribosylamino)uracil + Ammonia (R03459, EC 3.5.4.26). Catalysed by diaminohydroxyphosphoribosylaminopyrimidine deaminase / 5-amino-6-(5-phosphoribosylamino)uracil reductase: ribD (DMR_05620).
(3) 5-Amino-6-(5'-phosphoribosylamino)uracil <=> 5-Amino-6-(5'-phospho-D-ribitylamino)uracil. 5-Amino-6-(5'-phospho-D-ribitylamino)uracil + NADP+ <=> 5-Amino-6-(5'-phosphoribosylamino)uracil + NADPH + H+ (R03458, EC 1.1.1.193). Catalysed by diaminohydroxyphosphoribosylaminopyrimidine deaminase / 5-amino-6-(5-phosphoribosylamino)uracil reductase: ribD.
(4) 5-Amino-6-(5'-phospho-D-ribitylamino)uracil <=> 5-Amino-6-(1-D-ribitylamino)uracil. Reaction R07280. No gene is listed for this step.
(5) New starting compound: D-Ribulose 5-phosphate <=> L-3,4-Dihydroxybutan-2-one 4-phosphate. D-Ribulose 5-phosphate <=> L-3,4-Dihydroxybutan-2-one 4-phosphate + Formate (R07281, EC 4.1.99.12). Catalysed by 3,4-dihydroxy 2-butanone 4-phosphate synthase: ribB (DMR_35270); 3,4-dihydroxy 2-butanone 4-phosphate synthase / GTP cyclohydrolase II: ribB_ribA.
(6) 5-Amino-6-(1-D-ribitylamino)uracil + L-3,4-Dihydroxybutan-2-one 4-phosphate <=> 6,7-Dimethyl-8-(D-ribityl)lumazine. 5-Amino-6-(1-D-ribitylamino)uracil + L-3,4-Dihydroxybutan-2-one 4-phosphate <=> 6,7-Dimethyl-8-(D-ribityl)lumazine + 2 H2O + Orthophosphate (R04457, EC 2.5.1.78). Catalysed by 6,7-dimethyl-8-ribityllumazine synthase: ribH (DMR_04600).
(7) 6,7-Dimethyl-8-(D-ribityl)lumazine <=> Riboflavin. 2 6,7-Dimethyl-8-(D-ribityl)lumazine <=> Riboflavin + 5-Amino-6-(1-D-ribitylamino)uracil (R00066, EC 2.5.1.9). Catalysed by riboflavin synthase: ribE (DMR_04650).
(8) Riboflavin <=> FMN. ATP + Riboflavin <=> ADP + FMN (R00549, EC 2.7.1.26). Catalysed by riboflavin kinase / FMN adenylyltransferase: ribF (DMR_06190).
(9) FMN <=> FAD. ATP + FMN <=> Diphosphate + FAD (R00161, EC 2.7.7.2). Catalysed by riboflavin kinase / FMN adenylyltransferase: ribF.

Histidine biosynthesis, PRPP => histidine (module M00026, partly present)
(1) 5-Phospho-alpha-D-ribose 1-diphosphate <=> 1-(5-Phospho-D-ribosyl)-ATP. 1-(5-Phospho-D-ribosyl)-ATP + Diphosphate <=> ATP + 5-Phospho-alpha-D-ribose 1-diphosphate (R01071, EC 2.4.2.17). Catalysed by ATP phosphoribosyltransferase: hisG (DMR_00640).
(2) 1-(5-Phospho-D-ribosyl)-ATP <=> Phosphoribosyl-AMP. Reaction R04035. No gene is listed for this step.
(3) Phosphoribosyl-AMP <=> 5-(5-Phospho-D-ribosylaminoformimino)-1-(5-phosphoribosyl)-imidazole-4-carboxamide. Phosphoribosyl-AMP + H2O <=> 5-(5-Phospho-D-ribosylaminoformimino)-1-(5-phosphoribosyl)-imidazole-4-carboxamide (R04037, EC 3.5.4.19). Catalysed by phosphoribosyl-AMP cyclohydrolase: hisI (DMR_00650).
(4) 5-(5-Phospho-D-ribosylaminoformimino)-1-(5-phosphoribosyl)-imidazole-4-carboxamide <=> N-(5'-Phospho-D-1'-ribulosylformimino)-5-amino-1-(5''-phospho-D-ribosyl)-4-imidazolecarboxamide (R04640, EC 5.3.1.16). Catalysed by phosphoribosylformimino-5-aminoimidazole carboxamide ribotide isomerase: hisA (DMR_22350).
(5) N-(5'-Phospho-D-1'-ribulosylformimino)-5-amino-1-(5''-phospho-D-ribosyl)-4-imidazolecarboxamide <=> D-erythro-1-(Imidazol-4-yl)glycerol 3-phosphate. N-(5'-Phospho-D-1'-ribulosylformimino)-5-amino-1-(5''-phospho-D-ribosyl)-4-imidazolecarboxamide + L-Glutamine <=> D-erythro-1-(Imidazol-4-yl)glycerol 3-phosphate + 1-(5'-Phosphoribosyl)-5-amino-4-imidazolecarboxamide + L-Glutamate (R04558, EC 4.3.2.10). Catalysed by imidazole glycerol-phosphate synthase subunit HisF: hisF (DMR_21040); imidazole glycerol-phosphate synthase subunit HisH: hisH (DMR_21050).
(6) D-erythro-1-(Imidazol-4-yl)glycerol 3-phosphate <=> 3-(Imidazol-4-yl)-2-oxopropyl phosphate. D-erythro-1-(Imidazol-4-yl)glycerol 3-phosphate <=> 3-(Imidazol-4-yl)-2-oxopropyl phosphate + H2O (R03457, EC 4.2.1.19). Catalysed by imidazoleglycerol-phosphate dehydratase: hisB (DMR_22370).
(7) 3-(Imidazol-4-yl)-2-oxopropyl phosphate <=> L-Histidinol phosphate. L-Histidinol phosphate + 2-Oxoglutarate <=> 3-(Imidazol-4-yl)-2-oxopropyl phosphate + L-Glutamate (R03243, EC 2.6.1.9). Catalysed by histidinol-phosphate aminotransferase: DMR_19340, hisC (DMR_39240).
(8) L-Histidinol phosphate <=> L-Histidinol. Reaction R03013. No gene is listed for this step.
(9) L-Histidinol <=> L-Histidinal. L-Histidinol + NAD+ <=> L-Histidinal + NADH + H+ (R03012, EC 1.1.1.23). Catalysed by histidinol dehydrogenase: hisD (DMR_22040).
(10) L-Histidinal <=> L-Histidine. L-Histidinal + H2O + NAD+ <=> L-Histidine + NADH + H+ (R01163, EC 1.1.1.23). Catalysed by histidinol dehydrogenase: hisD.

Deoxyribonucleotide biosynthesis, ADP/GDP/CDP/UDP => dATP/dGTP/dCTP/dUTP (module M00053, partly present)
(1) ADP <=> dADP. dADP + Thioredoxin disulfide + H2O <=> Thioredoxin + ADP (R02017, EC 1.17.4.1). Catalysed by ribonucleoside-diphosphate reductase alpha chain: nrdE (DMR_44640).
(2) dADP <=> dATP. ATP + dADP <=> ADP + dATP (R01137, EC 2.7.4.6). Catalysed by nucleoside-diphosphate kinase: ndk.
(3) New starting compound: GDP <=> dGDP. dGDP + Thioredoxin disulfide + H2O <=> GDP + Thioredoxin (R02019, EC 1.17.4.1). Catalysed by ribonucleoside-diphosphate reductase alpha chain: nrdE.
(4) dGDP <=> dGTP. ATP + dGDP <=> ADP + dGTP (R01857, EC 2.7.4.6). Catalysed by nucleoside-diphosphate kinase: ndk.
(5) New starting compound: CDP <=> dCDP. dCDP + Thioredoxin disulfide + H2O <=> Thioredoxin + CDP (R02024, EC 1.17.4.1). Catalysed by ribonucleoside-diphosphate reductase alpha chain: nrdE.
(6) dCDP <=> dCTP. ATP + dCDP <=> ADP + dCTP (R02326, EC 2.7.4.6). Catalysed by nucleoside-diphosphate kinase: ndk.
(7) New starting compound: UDP <=> dUDP. dUDP + Thioredoxin disulfide + H2O <=> Thioredoxin + UDP (R02018, EC 1.17.4.1). Catalysed by ribonucleoside-diphosphate reductase alpha chain: nrdE.
(8) dUDP <=> dUTP. ATP + dUDP <=> ADP + dUTP (R02331, EC 2.7.4.6). Catalysed by nucleoside-diphosphate kinase: ndk.

Cobalamin biosynthesis, cobyrinate a,c-diamide => cobalamin (module M00122, partly present)
(1) Cob(II)yrinate a,c diamide <=> Adenosyl cobyrinate a,c diamide. Reaction R12184. No gene is listed for this step.
(2) Adenosyl cobyrinate a,c diamide <=> Adenosyl cobyrinate hexaamide. Reaction R05225. No gene is listed for this step.
(3) Adenosyl cobyrinate hexaamide <=> Adenosyl cobinamide. ATP + Adenosyl cobyrinate hexaamide + (R)-1-Aminopropan-2-ol <=> ADP + Orthophosphate + Adenosyl cobinamide (R07302, EC 6.3.1.10). Catalysed by adenosylcobinamide-phosphate synthase: cobD (DMR_17050).
(4) Adenosyl cobinamide <=> Adenosyl cobinamide phosphate. Adenosyl cobinamide + ATP <=> Adenosyl cobinamide phosphate + ADP (R05221, EC 2.7.1.156). Catalysed by adenosylcobinamide kinase / adenosylcobinamide-phosphate guanylyltransferase: cobU (DMR_39520). Alternatively: Adenosyl cobinamide + GTP <=> Adenosyl cobinamide phosphate + GDP (R06558, EC 2.7.1.156). Catalysed by adenosylcobinamide kinase / adenosylcobinamide-phosphate guanylyltransferase: cobU.
* Alternative to steps 3-4: Adenosyl cobyrinate hexaamide <=> Adenosyl cobinamide phosphate. Adenosyl cobyrinate hexaamide + D-1-Aminopropan-2-ol O-phosphate + ATP <=> Adenosyl cobinamide phosphate + ADP + Orthophosphate (R06529, EC 6.3.1.10). Catalysed by adenosylcobinamide-phosphate synthase: cobD.
(5) Adenosyl cobinamide phosphate <=> Adenosine-GDP-cobinamide. Adenosyl cobinamide phosphate + GTP <=> Adenosine-GDP-cobinamide + Diphosphate (R05222, EC 2.7.7.62). Catalysed by adenosylcobinamide kinase / adenosylcobinamide-phosphate guanylyltransferase: cobU.
(6) New starting compound: Dimethylbenzimidazole <=> N1-(5-Phospho-alpha-D-ribosyl)-5,6-dimethylbenzimidazole. Nicotinate D-ribonucleotide + Dimethylbenzimidazole <=> Nicotinate + N1-(5-Phospho-alpha-D-ribosyl)-5,6-dimethylbenzimidazole + H+ (R04148, EC 2.4.2.21). Catalysed by nicotinate-nucleotide--dimethylbenzimidazole phosphoribosyltransferase: cobT (DMR_38030).
(7) N1-(5-Phospho-alpha-D-ribosyl)-5,6-dimethylbenzimidazole <=> alpha-Ribazole. Reaction R04594. No gene is listed for this step.
(8) Adenosine-GDP-cobinamide + alpha-Ribazole <=> Cobamide coenzyme. Cobamide coenzyme + GMP <=> Adenosine-GDP-cobinamide + alpha-Ribazole (R05223, EC 2.7.8.26). Catalysed by adenosylcobinamide-GDP ribazoletransferase: cobS (DMR_42110).

Siroheme biosynthesis, glutamyl-tRNA => siroheme (module M00846, partly present)
(1) L-Glutamyl-tRNA(Glu) <=> (S)-4-Amino-5-oxopentanoate. L-Glutamyl-tRNA(Glu) + NADPH + H+ <=> (S)-4-Amino-5-oxopentanoate + tRNA(Glu) + NADP+ (R04109, EC 1.2.1.70). Catalysed by glutamyl-tRNA reductase: hemA (DMR_16420).
(2) (S)-4-Amino-5-oxopentanoate <=> 5-Aminolevulinate. 5-Aminolevulinate <=> (S)-4-Amino-5-oxopentanoate (R02272, EC 5.4.3.8). Catalysed by glutamate-1-semialdehyde 2,1-aminomutase: hemL (DMR_02220).
(3) 5-Aminolevulinate <=> Porphobilinogen. 2 5-Aminolevulinate <=> Porphobilinogen + 2 H2O (R00036, EC 4.2.1.24). Catalysed by porphobilinogen synthase: hemB (DMR_04460).
(4) Porphobilinogen <=> Hydroxymethylbilane. 4 Porphobilinogen + H2O <=> Hydroxymethylbilane + 4 Ammonia (R00084, EC 2.5.1.61). Catalysed by hydroxymethylbilane synthase: hemC (DMR_08080).
(5) Hydroxymethylbilane <=> Uroporphyrinogen III. Hydroxymethylbilane <=> Uroporphyrinogen III + H2O (R03165, EC 4.2.1.75). Catalysed by uroporphyrinogen III methyltransferase / synthase: DMR_44070.
(6) Uroporphyrinogen III <=> Precorrin 2. Reaction R03194 (DMR_44070), as in step 1 of module M00924.
(7) Precorrin 2 <=> Sirohydrochlorin. Reaction R03947 (DMR_16440), as in step 2 of module M00924.
(8) Sirohydrochlorin <=> Siroheme. Reaction R02864. No gene is listed for this step.

Cobalamin biosynthesis, aerobic, uroporphyrinogen III => precorrin 2 => cobyrinate a,c-diamide (module M00925, partly present)
(1) Uroporphyrinogen III <=> Precorrin 2. Reaction R03194 (DMR_44070), as in step 1 of module M00924.
(2) Precorrin 2 <=> Precorrin 3A. S-Adenosyl-L-methionine + Precorrin 2 <=> S-Adenosyl-L-homocysteine + Precorrin 3A + H+ (R03948, EC 2.1.1.130). Catalysed by precorrin-2/cobalt-factor-2 C20-methyltransferase: cbiL.
(3) Precorrin 3A <=> Precorrin 3B. Reaction R05217. No gene is listed for this step.
(4) Precorrin 3B <=> Precorrin 4. S-Adenosyl-L-methionine + Precorrin 3B <=> S-Adenosyl-L-homocysteine + Precorrin 4 (R05180, EC 2.1.1.131). Catalysed by precorrin-3B C17-methyltransferase / cobalt-factor III methyltransferase: cbiH.
(5) Precorrin 4 <=> Precorrin 5. S-Adenosyl-L-methionine + Precorrin 4 <=> S-Adenosyl-L-homocysteine + Precorrin 5 (R05181, EC 2.1.1.133). Catalysed by precorrin-4/cobalt-precorrin-4 C11-methyltransferase: cbiF.
(6) Precorrin 5 <=> Precorrin 6X. Reaction R05219. No gene is listed for this step.
(7) Precorrin 6X <=> Precorrin 6Y. Reaction R05150. No gene is listed for this step.
(8) Precorrin 6Y <=> Precorrin 8X. 2 S-Adenosyl-L-methionine + Precorrin 6Y <=> 2 S-Adenosyl-L-homocysteine + Precorrin 8X + CO2 (R05149, EC 2.1.1.132). Catalysed by precorrin-6B C5,15-methyltransferase / cobalt-precorrin-6B C5,C15-methyltransferase: cbiET.
(9) Precorrin 8X <=> Hydrogenobyrinate (R05177, EC 5.4.99.61). Catalysed by precorrin-8X/cobalt-precorrin-8 methylmutase: cbiC.
(10) Hydrogenobyrinate <=> Hydrogenobyrinate a,c diamide. Hydrogenobyrinate + 2 L-Glutamine + 2 ATP + 2 H2O <=> Hydrogenobyrinate a,c diamide + 2 Orthophosphate + 2 L-Glutamate + 2 ADP (R05224, EC 6.3.5.9). Catalysed by cobyrinic acid a,c-diamide synthase: DMR_03630, cbiA.
(11) Hydrogenobyrinate a,c diamide <=> Cob(II)yrinate a,c diamide. Reaction R05227. No gene is listed for this step.

De novo pyrimidine biosynthesis, glutamine (+ PRPP) => UMP (module M00051, partly present)
(1) L-Glutamine <=> Carbamoyl phosphate. 2 ATP + L-Glutamine + HCO3- + H2O <=> 2 ADP + Orthophosphate + L-Glutamate + Carbamoyl phosphate (R00575, EC 6.3.5.5). Catalysed by carbamoyl-phosphate synthase large subunit: carB (DMR_22160); carbamoyl-phosphate synthase small subunit: carA (DMR_20320).
(2) Carbamoyl phosphate <=> N-Carbamoyl-L-aspartate. Carbamoyl phosphate + L-Aspartate <=> Orthophosphate + N-Carbamoyl-L-aspartate (R01397, EC 2.1.3.2). Catalysed by aspartate carbamoyltransferase catalytic subunit: pyrB (DMR_00720).
(3) N-Carbamoyl-L-aspartate <=> (S)-Dihydroorotate. (S)-Dihydroorotate + H2O <=> N-Carbamoyl-L-aspartate (R01993, EC 3.5.2.3). Catalysed by dihydroorotase: pyrC (DMR_00710).
(4) (S)-Dihydroorotate <=> Orotate. (S)-Dihydroorotate + NAD+ <=> Orotate + H+ + NADH (R01869, EC 1.3.1.14). Catalysed by dihydroorotate dehydrogenase electron transfer subunit: pyrK (DMR_16250); dihydroorotate dehydrogenase (NAD+) catalytic subunit: pyrD (DMR_16260).
(5) Orotate + 5-Phospho-alpha-D-ribose 1-diphosphate <=> Orotidine 5'-phosphate. Orotidine 5'-phosphate + Diphosphate <=> Orotate + 5-Phospho-alpha-D-ribose 1-diphosphate (R01870, EC 2.4.2.10). Catalysed by orotate phosphoribosyltransferase: DMR_22070, pyrE (DMR_46250).
(6) Orotidine 5'-phosphate <=> UMP. Orotidine 5'-phosphate <=> UMP + CO2 (R00965, EC 4.1.1.23). Catalysed by orotidine-5'-phosphate decarboxylase: pyrF (DMR_43320).

Pyrimidine deoxyribonucleotide biosynthesis, UDP => dTTP (module M00938, partly present)
(1) UDP <=> dUDP. Reaction R02018 (nrdE), as in step 7 of module M00053.
(2) dUDP <=> dUTP. Reaction R02331 (ndk), as in step 8 of module M00053.
(3) dUTP <=> dUMP. dUTP + H2O <=> dUMP + Diphosphate (R02100, EC 3.6.1.23). Catalysed by dUTP diphosphatase: dut (DMR_45630).
(4) dUMP <=> dTMP. 5,10-Methylenetetrahydrofolate + dUMP + NADPH + H+ <=> Tetrahydrofolate + dTMP + NADP+ (R06613, EC 2.1.1.148). Catalysed by thymidylate synthase (FAD): thyX (DMR_30810).
(5) dTMP <=> dTDP. ATP + dTMP <=> ADP + dTDP (R02094, EC 2.7.4.9). Catalysed by dTMP kinase: tmk (DMR_39810).
(6) dTDP <=> dTTP. ATP + dTDP <=> ADP + dTTP (R02093, EC 2.7.4.6). Catalysed by nucleoside-diphosphate kinase: ndk.

Adenine ribonucleotide degradation, AMP => Urate (module M00958, partly present)
(1) AMP <=> IMP. Reaction R00181. No gene is listed for this step.
(2) IMP <=> Inosine. IMP + H2O <=> Inosine + Orthophosphate (R01126, EC 3.1.3.5). Catalysed by 5'/3'-nucleotidase: surE (DMR_39830); 5'-nucleotidase / UDP-sugar diphosphatase: DMR_43690.
(3) From the substrate of step 1: AMP <=> Adenosine. AMP + H2O <=> Adenosine + Orthophosphate (R00183, EC 3.1.3.5). Catalysed by 5'/3'-nucleotidase: surE; 5'-nucleotidase / UDP-sugar diphosphatase: DMR_43690.
(4) Adenosine <=> Inosine. Adenosine + H2O <=> Inosine + Ammonia (R01560, EC 3.5.4.4). Catalysed by purine-nucleoside/S-methyl-5'-thioadenosine phosphorylase / adenosine deaminase: DMR_23220.
(5) Inosine <=> Hypoxanthine. Inosine + Orthophosphate <=> Hypoxanthine + alpha-D-Ribose 1-phosphate (R01863, EC 2.4.2.1). Catalysed by purine-nucleoside phosphorylase: punA (DMR_12660); purine-nucleoside/S-methyl-5'-thioadenosine phosphorylase / adenosine deaminase: DMR_23220.
(6) Hypoxanthine <=> Xanthine. Hypoxanthine + NAD+ + H2O <=> Xanthine + NADH + H+ (R01768, EC 1.17.1.4). Catalysed by xanthine dehydrogenase FAD-binding subunit: xdhB (DMR_19360).
(7) Xanthine <=> Urate. Xanthine + NAD+ + H2O <=> Urate + NADH + H+ (R02103, EC 1.17.1.4). Catalysed by xanthine dehydrogenase FAD-binding subunit: xdhB.

Shikimate pathway, phosphoenolpyruvate + erythrose-4P => chorismate (module M00022, partly present)
(1) Phosphoenolpyruvate + D-Erythrose 4-phosphate <=> 2-Dehydro-3-deoxy-D-arabino-heptonate 7-phosphate. Reaction R01826. No gene is listed for this step.
(2) 2-Dehydro-3-deoxy-D-arabino-heptonate 7-phosphate <=> 3-Dehydroquinate. 2-Dehydro-3-deoxy-D-arabino-heptonate 7-phosphate <=> 3-Dehydroquinate + Orthophosphate (R03083, EC 4.2.3.4). Catalysed by 3-dehydroquinate synthase: aroB (DMR_28560).
(3) 3-Dehydroquinate <=> 3-Dehydroshikimate. 3-Dehydroquinate <=> 3-Dehydroshikimate + H2O (R03084, EC 4.2.1.10). Catalysed by 3-dehydroquinate dehydratase II: aroQ (DMR_23990).
(4) 3-Dehydroshikimate <=> Shikimate. Reaction R02413. No gene is listed for this step.
(5) Shikimate <=> Shikimate 3-phosphate. ATP + Shikimate <=> ADP + Shikimate 3-phosphate (R02412, EC 2.7.1.71). Catalysed by shikimate kinase: aroK (DMR_08110), aroL (DMR_27440).
(6) Shikimate 3-phosphate <=> 5-O-(1-Carboxyvinyl)-3-phosphoshikimate. Phosphoenolpyruvate + Shikimate 3-phosphate <=> Orthophosphate + 5-O-(1-Carboxyvinyl)-3-phosphoshikimate (R03460, EC 2.5.1.19). Catalysed by 3-phosphoshikimate 1-carboxyvinyltransferase: aroA (DMR_05340).
(7) 5-O-(1-Carboxyvinyl)-3-phosphoshikimate <=> Chorismate. 5-O-(1-Carboxyvinyl)-3-phosphoshikimate <=> Chorismate + Orthophosphate (R01714, EC 4.2.3.5). Catalysed by chorismate synthase: aroC (DMR_43630).

Ubiquinone biosynthesis, prokaryotes, chorismate (+ polyprenyl-PP) => ubiquinol (module M00117, partly present)
(1) Chorismate <=> 4-Hydroxybenzoate. Reaction R01302. No gene is listed for this step.
(2) 4-Hydroxybenzoate + all-trans-Polyprenyl diphosphate <=> 4-Hydroxy-3-polyprenylbenzoate. all-trans-Polyprenyl diphosphate + 4-Hydroxybenzoate <=> 4-Hydroxy-3-polyprenylbenzoate + Diphosphate (R05000, EC 2.5.1.39). Catalysed by 4-hydroxybenzoate polyprenyltransferase: ubiA (DMR_04930).
(3) 4-Hydroxy-3-polyprenylbenzoate <=> 2-Polyprenylphenol. 2-Polyprenylphenol + CO2 <=> 4-Hydroxy-3-polyprenylbenzoate (R04985, EC 4.1.1.98). Catalysed by 4-hydroxy-3-polyprenylbenzoate decarboxylase: ubiD (DMR_21400), DMR_33530; flavin prenyltransferase: ubiX (DMR_33540), ubiX (DMR_33560).
(4) 2-Polyprenylphenol <=> 2-Polyprenyl-6-hydroxyphenol. Reaction R08768. No gene is listed for this step.
(5) 2-Polyprenyl-6-hydroxyphenol <=> 2-Polyprenyl-6-methoxyphenol. 2-Polyprenyl-6-hydroxyphenol + S-Adenosyl-L-methionine <=> 2-Polyprenyl-6-methoxyphenol + S-Adenosyl-L-homocysteine (R08769, EC 2.1.1.222). Catalysed by 2-polyprenyl-6-hydroxyphenyl methylase / 3-demethylubiquinone-9 3-methyltransferase: ubiG (DMR_39330).
(6) 2-Polyprenyl-6-methoxyphenol <=> 2-Methoxy-6-all-trans-polyprenyl-1,4-benzoquinol. Reaction R12658. No gene is listed for this step.
(7) 2-Methoxy-6-all-trans-polyprenyl-1,4-benzoquinol <=> 5-Methoxy-2-methyl-3-(all-trans-polyprenyl)benzene-1,4-diol. S-Adenosyl-L-methionine + 2-Methoxy-6-all-trans-polyprenyl-1,4-benzoquinol <=> S-Adenosyl-L-homocysteine + 5-Methoxy-2-methyl-3-(all-trans-polyprenyl)benzene-1,4-diol (R09737, EC 2.1.1.201). Catalysed by demethylmenaquinone methyltransferase / 2-methoxy-6-polyprenyl-1,4-benzoquinol methylase: ubiE (DMR_06940), ubiE (DMR_35770).
(8) 5-Methoxy-2-methyl-3-(all-trans-polyprenyl)benzene-1,4-diol <=> 3-Demethylubiquinol. Reaction R12067. No gene is listed for this step.
(9) 3-Demethylubiquinol <=> Ubiquinol. S-Adenosyl-L-methionine + 3-Demethylubiquinol <=> S-Adenosyl-L-homocysteine + Ubiquinol (R12657, EC 2.1.1.64). Catalysed by 2-polyprenyl-6-hydroxyphenyl methylase / 3-demethylubiquinone-9 3-methyltransferase: ubiG.

Reductive acetyl-CoA pathway (Wood-Ljungdahl pathway) (module M00377, partly present)
(1) CO2 <=> CO. CO + H2O + 2 Oxidized ferredoxin <=> CO2 + 2 Reduced ferredoxin + 2 H+ (R07157, EC 1.2.7.4). Catalysed by anaerobic carbon-monoxide dehydrogenase catalytic subunit: DMR_25780.
(2) From the substrate of step 1: CO2 <=> Formate. CO2 + Hydrogen <=> Formate (R12754, EC 1.17.98.5). Catalysed by formate dehydrogenase (hydrogenase) / hydrogen-dependent carbon dioxide reductase: DMR_43550; iron hydrogenase HydA2: DMR_43510.
(3) Formate + Tetrahydrofolate <=> 10-Formyltetrahydrofolate. Reaction R00943. No gene is listed for this step.
(4) 10-Formyltetrahydrofolate <=> 5,10-Methenyltetrahydrofolate. 5,10-Methenyltetrahydrofolate + H2O <=> 10-Formyltetrahydrofolate + H+ (R01655, EC 3.5.4.9). Catalysed by methylenetetrahydrofolate dehydrogenase (NADP+) / methenyltetrahydrofolate cyclohydrolase: folD (DMR_11650).
